AGORA2 Lachnoclostridium nov ERR2230092: Tyrosine metabolism
Organism: Lachnoclostridium nov ERR2230092
3 reactions and 5 genes.
Reactions are grouped by the subsystem they have in other AGORA2 strains.

1. prephenate dehydrogenase, EC 1.3.1.12
   NAD+ + Prephenate -> 3-(4-hydroxyphenyl)pyruvate + CO2 + NADH  (cytoplasm)
   Genes: ERR2230092.contigs.RAST.CDS.1806

2. Tyrosine Transaminase, EC 2.6.1.1, 2.6.1.5, 2.6.1.57, 2.6.1.9
   2-Oxoglutarate + L-tyrosine <-> 3-(4-hydroxyphenyl)pyruvate + L-glutamate  (cytoplasm)
   Genes: ERR2230092.contigs.RAST.CDS.638 or ERR2230092.contigs.RAST.CDS.2763 or ERR2230092.contigs.RAST.CDS.3250 or ERR2230092.contigs.RAST.CDS.638 or (ERR2230092.contigs.RAST.CDS.1042 and unknown gene)

3. PrephenateNADP+ oxidoreductase(decarboxylating), EC 1.3.1.13
   NADP+ + Prephenate -> 3-(4-hydroxyphenyl)pyruvate + CO2 + NADPH  (cytoplasm)
   Genes: ERR2230092.contigs.RAST.CDS.1806

Genes: ERR2230092.contigs.RAST.CDS.1806, ERR2230092.contigs.RAST.CDS.638, ERR2230092.contigs.RAST.CDS.2763, ERR2230092.contigs.RAST.CDS.3250, ERR2230092.contigs.RAST.CDS.1042